One subsystem of Gut microbiome atlas model msp_0225, a genome-scale metabolic model of Alistipes obesi (metagenomic species pangenome msp_0225): 12 reactions.
The model file names no subsystems; reactions are grouped by the subsystem or pathway that their identifiers have in BiGG, VMH, KEGG or MetaCyc, so a group may be only a fragment of its pathway.

reaction | equation | compartment | EC | gene rule | PMID
(S)-Malate:NADP+ oxidoreductase(oxaloacetate-decarboxylating) | NAD + L-Malate <-> NADH + CO2 + Pyruvate | cytosol | 1.1.1.38, 1.1.1.39, 1.1.1.40, 4.1.1.3 | - | -
ATP:pyruvate,water phosphotransferase | H2O + ATP + Pyruvate -> Phosphate + AMP + Phosphoenolpyruvate + H+ | cytosol | 2.7.9.2 | - | -
ATP:pyruvate,orthophosphate phosphotransferase | PPi + AMP + Phosphoenolpyruvate -> ATP + Phosphate + Pyruvate + H+ | cytosol | 2.7.9.1 | - | -
(S)-Malate:NADP+ oxidoreductase(oxaloacetate-decarboxylating) | NADP + L-Malate <-> NADPH + CO2 + Pyruvate | cytosol | 1.1.1.38, 1.1.1.39, 1.1.1.40, 4.1.1.3 | - | -
(R)-Lactate:NAD+ oxidoreductase | NADH + Pyruvate + H+ -> NAD + D-Lactate | cytosol | 1.1.1.28 | - | -
NTP:pyruvate O2-phosphotransferase | Phosphoenolpyruvate + NDP -> Pyruvate + NTP | cytosol | 2.7.1.40 | - | -
Oxaloacetate carboxy-lyase | Oxaloacetate + H+ -> CO2 + Pyruvate | cytosol | 4.1.1.3 | - | -
Acetyl adenylate:CoA ligase (AMP-forming) | CoA + Acetyl adenylate -> AMP + Acetyl-CoA | cytosol | 6.2.1.1 | - | -
Acetyl-CoA hydrolase | H2O + Acetyl-CoA -> CoA + Acetate + H+ | cytosol | 3.1.2.1 | - | -
Acetate:CoA ligase (AMP-forming) | PPi + Acetyl adenylate -> ATP + Acetate + H+ | cytosol | 6.2.1.1 | - | -
S-(2-Hydroxyacyl)glutathione hydrolase | H2O + (R)-S-Lactoylglutathione -> GSH + H+ + D-Lactate | cytosol | 3.1.2.6 | - | -
(R)-S-Lactoylglutathione methylglyoxal-lyase (isomerizing) | (R)-S-Lactoylglutathione -> GSH + 2-Oxopropanal | cytosol | 4.4.1.5 | - | -

Subsystem: Pyruvate metabolism